A KEGG organism pathway
Organism: Serratia sp. JSRIV001 (Prokaryotes > Bacteria > Enterobacteria > Serratia)
The steps and any description are KEGG's general ones. This genome's genes are matched to them by orthology.
Only part of this genome's gene assignments is listed here.

## Interactions and regulation (reference wiring, genes placed by orthology)
ompC activates beta-Lactam antibiotics.
beta-Lactam antibiotics inhibits mrcA, mrdA and sdeX.
beta-Lactam antibiotics indirectly activates oppF.
oppF indirectly activates nagZ.

## Genes
nagZ (KGP17_10795): beta-N-acetylhexosaminidase [K01207; EC 3.2.1.52]
sdeX (KGP17_06340): membrane fusion protein, multidrug efflux system [K03585]
mrcA (KGP17_25530): penicillin-binding protein 1A [K05366; EC 2.4.99.28, 3.4.16.4]
mrdA (KGP17_07140): penicillin-binding protein 2 [K05515; EC 3.4.16.4]
mrdA (KGP17_13215): penicillin-binding protein 2 [K05515; EC 3.4.16.4]
ompC (KGP17_12565): outer membrane pore protein C [K09475]
oppF (KGP17_14055): oligopeptide transport system ATP-binding protein [K10823]

The pathway described above: beta-Lactam resistance - Serratia sp. JSRIV001
KEGG pathway serv01501
Class: Human Diseases > Drug resistance: antimicrobial

The beta-lactam antibiotics are the most widely used group of antibiotics, which exert their effect by interfering with the structural crosslinking of peptidoglycans in bacterial cell walls. Over the past decades, a rapid increase in the number of beta-lactam-resistant clinical isolates is observed. Bacterial resistance to beta-lactam antibiotics can be achieved by any of the following strategies: producing inactivating enzymes called beta-lactamases, altering the beta-lactam targets of penicillin-binding proteins (PBPs), reducing transport of beta-lactams into the periplasmic space via changes in porins, and using the mechanisms for exclusion of beta-lactams by way of efflux pumps. Resistance may result from intrinsic properties of organisms, through gene mutations, and through plasmid- and transposon-specified genes.
